Transport in an organism or community that the file does not name (part 1 of 2)
Subsystem of SRR9219862.asm1 (Gibbons-Lab/2021_microbiome_course_data), a genome-scale metabolic model of an organism or community that the file does not name. It holds 227 reactions and 262 genes.
The model file names no subsystems; reactions are grouped by the subsystem or pathway that their identifiers have in BiGG, VMH, KEGG or MetaCyc, so a group may be only a fragment of its pathway.

1. 2  hydroxymethyl phenol transport inout via proton symport
   2 Hydroxymethyl phenol [extracellular space] + H+ [extracellular space] ⇌ 2 Hydroxymethyl phenol [cytosol] + H+ [cytosol]

2. 2 Phosphoglycolate transport inout via proton symport
   2-Phosphoglycolate [extracellular space] + H+ [extracellular space] ⇌ 2-Phosphoglycolate [cytosol] + H+ [cytosol]

3. MNXR68734
   4-Hydroxy-benzyl alcohol [extracellular space] ⇌ 4-Hydroxy-benzyl alcohol [cytosol]

4. Trans-4-Hydroxy-L-proline transport (transport mechanism unknown - evidence from biolog data)
   Trans 4 Hydroxy L proline [extracellular space] ⇌ Trans 4 Hydroxy L proline [cytosol]

5. 4-hydroxy-L-threonine transport
   4-Hydroxy-L-threonine [extracellular space] ⇌ 4-Hydroxy-L-threonine [periplasm]
   Genes: k141_1208_108 or k141_588_5 or k141_84_18 or k141_912_27

6. N-Acetyl-D-glucosamine transport via PEP:Pyr PTS
   N-Acetyl-D-glucosamine [extracellular space] + Phosphoenolpyruvate [cytosol] → N-Acetyl-D-glucosamine 6-phosphate [cytosol] + Pyruvate [cytosol]
   Genes: k141_1080_157 or k141_445_25 or (k141_1080_157 and k141_834_81) or (k141_1080_157 and k141_834_81 and k141_89_66)

7. Galactose transport via PTS
   D-Galactose [extracellular space] + Phosphoenolpyruvate [cytosol] ⇌ D-Galactose 6-phosphate [cytosol] + Pyruvate [cytosol]
   Genes: k141_1080_157 and k141_625_45 and k141_902_180

8. Lactose transport via PEP:Pyr PTS
   Lactose [extracellular space] + Phosphoenolpyruvate [cytosol] ⇌ Lactose-6-phosphate [cytosol] + Pyruvate [cytosol]
   Genes: k141_625_45 and k141_902_180

9. Adenosine transport in via proton symport
   Adenosine [extracellular space] + H+ [extracellular space] → Adenosine [cytosol] + H+ [cytosol]
   Genes: k141_84_70

10. Dipeptide transport via ABC system ala-gln
   Ala-Gln [extracellular space] + ATP [cytosol] + H2O [cytosol] → ADP [cytosol] + Ala-Gln [cytosol] + H+ [cytosol] + Phosphate [cytosol]
   Genes: k141_285_23

11. Dipeptide transport via ABC system ala-gly
   L-alanylglycine [extracellular space] + ATP [cytosol] + H2O [cytosol] → ADP [cytosol] + L-alanylglycine [cytosol] + H+ [cytosol] + Phosphate [cytosol]
   Genes: k141_285_23

12. Dipeptide transport via ABC system ala-his
   Ala-His [extracellular space] + ATP [cytosol] + H2O [cytosol] → ADP [cytosol] + Ala-His [cytosol] + H+ [cytosol] + Phosphate [cytosol]
   Genes: k141_285_23

13. Dipeptide transport via ABC system ala-leu
   Ala-Leu [extracellular space] + ATP [cytosol] + H2O [cytosol] → ADP [cytosol] + Ala-Leu [cytosol] + H+ [cytosol] + Phosphate [cytosol]
   Genes: k141_285_23

14. Dipeptide transport via ABC system ala-thr
   Ala-L-Thr-L [extracellular space] + ATP [cytosol] + H2O [cytosol] → ADP [cytosol] + Ala-L-Thr-L [cytosol] + H+ [cytosol] + Phosphate [cytosol]
   Genes: k141_285_23

15. L-alanine transport via ABC system
   L-Alanine [extracellular space] + ATP [cytosol] + H2O [cytosol] → ADP [cytosol] + L-Alanine [cytosol] + H+ [cytosol] + Phosphate [cytosol]
   Genes: k141_1064_1 or k141_298_4 or k141_298_5 or k141_903_111 or (k141_715_117 and k141_715_118 and k141_715_119 and k141_715_120)

16. Arbutin transport via PEPPyr PTS
   Arbutin [extracellular space] + Phosphoenolpyruvate [cytosol] → Arbutin 6-phosphate [cytosol] + Pyruvate [cytosol]
   Genes: k141_1080_157 or (k141_1080_157 and k141_435_66)

17. L-arabinose transport via ABC system, EC 3.6.3.17
   L-Arabinose [extracellular space] + ATP [cytosol] + H2O [cytosol] → ADP [cytosol] + L-Arabinose [cytosol] + H+ [cytosol] + Phosphate [cytosol]
   Genes: k141_713_11

18. L-arabinose transport via proton symport
   L-Arabinose [extracellular space] + H+ [extracellular space] → L-Arabinose [cytosol] + H+ [cytosol]
   Genes: k141_405_45 or k141_806_28

19. L-ascorbate transport via PEP:Pyr PTS
   L-Ascorbate [extracellular space] + Phosphoenolpyruvate [cytosol] → L-ascorbate-6-phosphate [cytosol] + Pyruvate [cytosol]
   Genes: k141_1080_157 and k141_435_28

20. L asparagine reversible transport via proton symport
   L-Asparagine [extracellular space] + H+ [extracellular space] → L-Asparagine [cytosol] + H+ [cytosol]
   Genes: k141_399_5 or k141_660_5 or k141_84_77

21. L-aspartate transport via ABC system, EC 3.6.3.21
   L-Aspartate [extracellular space] + ATP [cytosol] + H2O [cytosol] → ADP [cytosol] + L-Aspartate [cytosol] + H+ [cytosol] + Phosphate [cytosol]
   Genes: k141_1064_1 or k141_298_4 or k141_298_5 or k141_903_111 or (k141_298_4 and k141_298_5) or (k141_834_65 and k141_834_66 and k141_834_67 and k141_834_68)

22. L aspartate reversible transport via proton symport
   L-Aspartate [extracellular space] + H+ [extracellular space] → L-Aspartate [cytosol] + H+ [cytosol]
   Genes: k141_330_88 or k141_399_5 or k141_405_33 or k141_660_5 or k141_84_77

23. Beta Alanine transport in via proton symport
   Beta-Alanine [extracellular space] + H+ [extracellular space] → Beta-Alanine [cytosol] + H+ [cytosol]
   Genes: k141_1212_122

24. Biotin ABC transporter
   ATP [cytosol] + Biotin [extracellular space] + H2O [cytosol] → ADP [cytosol] + Biotin [cytosol] + H+ [cytosol] + Phosphate [cytosol]
   Genes: k141_595_81

25. Butanesulfonate transport via ABC system
   ATP [cytosol] + Butanesulfonate [extracellular space] + H2O [cytosol] → ADP [cytosol] + Butanesulfonate [cytosol] + H+ [cytosol] + Phosphate [cytosol]
   Genes: k141_588_10 and k141_75_4

26. Calcium efflux  via ABC system, EC 3.6.3.8
   ATP [cytosol] + Calcium [cytosol] + H2O [cytosol] → ADP [cytosol] + Calcium [extracellular space] + H+ [cytosol] + Phosphate [cytosol]
   Genes: k141_435_85

27. Calcium transport inout via proton antiporter
   Calcium [cytosol] + H+ [extracellular space] → Calcium [extracellular space] + H+ [cytosol]
   Genes: k141_166_59

28. Cytochrome c peroxidase
   2 Ferrocytochrome c C42H53FeN8O6S2 [cytosol] + Hydrogen peroxide [periplasm] → 2 Ferricytochrome c C42H52FeN8O6S2 [cytosol] + 2 H2O [periplasm]
   Genes: k141_980_2

29. Cadmium transport out via ABC system, EC 3.6.3.3, 3.6.3.46
   ATP [cytosol] + Cadmium [cytosol] + H2O [cytosol] → ADP [cytosol] + Cadmium [extracellular space] + H+ [cytosol] + Phosphate [cytosol]
   Genes: k141_373_58 or k141_75_115

30. Cellobiose transport via ATP transporter
   ATP [cytosol] + Cellobiose [extracellular space] + H2O [cytosol] → ADP [cytosol] + Cellobiose [cytosol] + H+ [cytosol] + Phosphate [cytosol]
   Genes: k141_1208_6 and k141_1208_61

31. Choline sulfate transport in via ABC system
   ATP [cytosol] + Choline sulfate [extracellular space] + H2O [cytosol] → ADP [cytosol] + Choline sulfate [cytosol] + H+ [cytosol] + Phosphate [cytosol]
   Genes: k141_84_103 and k141_84_104

32. L-carnitine transport via ABC system
   ATP [cytosol] + L-Carnitine [extracellular space] + H2O [cytosol] → ADP [cytosol] + L-Carnitine [cytosol] + H+ [cytosol] + Phosphate [cytosol]
   Genes: k141_84_103 or (k141_84_103 and k141_84_104)

33. Cytosine transport in via proton symport
   Cytosine [extracellular space] + H+ [extracellular space] → Cytosine [cytosol] + H+ [cytosol]
   Genes: k141_759_13

34. Crotonobetaine transport in via ABC system
   ATP [cytosol] + Crotonobetaine [extracellular space] + H2O [cytosol] → ADP [cytosol] + Crotonobetaine [cytosol] + H+ [cytosol] + Phosphate [cytosol]
   Genes: k141_84_103 or (k141_84_103 and k141_84_104)

35. L-cysteine transport via ABC system, EC 3.6.3.21
   ATP [cytosol] + L-Cysteine [extracellular space] + H2O [cytosol] → ADP [cytosol] + L-Cysteine [cytosol] + H+ [cytosol] + Phosphate [cytosol]
   Genes: k141_1064_1 or k141_298_4 or k141_298_5 or k141_903_111 or (k141_1080_71 and k141_298_5)

36. Cytidine transport in via proton symport
   Cytidine [extracellular space] + H+ [extracellular space] → Cytidine [cytosol] + H+ [cytosol]
   Genes: k141_1080_140 or k141_84_70

37. Major Facilitator(MFS) TCDB:2.A.1.14.6
   Chloride [extracellular space] ⇌ Chloride [cytosol]
   Genes: k141_625_20

38. D-alanine transport via proton symport
   D-Alanine [extracellular space] + H+ [extracellular space] → D-Alanine [cytosol] + H+ [cytosol]
   Genes: k141_155_3 or k141_435_50 or k141_89_29

39. Dodecanoate transport via proton symport
   Dodecanoate (n-C12:0) [periplasm] + H+ [periplasm] → Dodecanoate (n-C12:0) [cytosol] + H+ [cytosol]
   Genes: k141_1080_110

40. Dihydroxyacetone transport via facilitated diffusion
   Dihydroxyacetone [extracellular space] ⇌ Dihydroxyacetone [cytosol]
   Genes: k141_376_2

41. Dipeptide transport via ABC system  ala asp
   Ala L asp L [extracellular space] + ATP [cytosol] + H2O [cytosol] → ADP [cytosol] + Ala L asp L [cytosol] + H+ [cytosol] + Phosphate [cytosol]
   Genes: k141_285_23 or (k141_1208_7 and k141_1208_8 and k141_1208_9 and k141_1208_91)

42. Dipeptide transport via ABC system  gly glu
   ATP [cytosol] + Gly glu L [extracellular space] + H2O [cytosol] → ADP [cytosol] + Gly glu L [cytosol] + H+ [cytosol] + Phosphate [cytosol]
   Genes: k141_285_23 or (k141_1208_7 and k141_1208_8 and k141_1208_9 and k141_1208_91)

43. Dipeptide transport via ABC system  met ala
   ATP [cytosol] + H2O [cytosol] + Met L ala L C8H16N2O3S [extracellular space] → ADP [cytosol] + H+ [cytosol] + Met L ala L C8H16N2O3S [cytosol] + Phosphate [cytosol]
   Genes: k141_285_23 or (k141_1208_7 and k141_1208_8 and k141_1208_9 and k141_1208_91)

44. Dipeptide transport via ABC system  gly asp
   ATP [cytosol] + Gly asp L [extracellular space] + H2O [cytosol] → ADP [cytosol] + Gly asp L [cytosol] + H+ [cytosol] + Phosphate [cytosol]
   Genes: k141_285_23 or (k141_1208_7 and k141_1208_8 and k141_1208_9 and k141_1208_91)

45. Dipeptide transport via ABC system  gly pro L
   ATP [cytosol] + Gly pro L C7H12N2O3 [extracellular space] + H2O [cytosol] → ADP [cytosol] + Gly pro L C7H12N2O3 [cytosol] + H+ [cytosol] + Phosphate [cytosol]
   Genes: k141_285_23 or (k141_1208_7 and k141_1208_8 and k141_1208_9 and k141_1208_91)

46. Dipeptide transport via ABC system  cgly
   ATP [cytosol] + Cys Gly [extracellular space] + H2O [cytosol] → ADP [cytosol] + Cys Gly [cytosol] + H+ [cytosol] + Phosphate [cytosol]
   Genes: k141_285_23 or (k141_1208_7 and k141_1208_8 and k141_1208_9 and k141_1208_91)

47. Dipeptide transport via ABC system  ala glu
   Ala L glu L [extracellular space] + ATP [cytosol] + H2O [cytosol] → ADP [cytosol] + Ala L glu L [cytosol] + H+ [cytosol] + Phosphate [cytosol]
   Genes: k141_285_23 or (k141_1208_7 and k141_1208_8 and k141_1208_9 and k141_1208_91)

48. Dipeptide transport via ABC system  gly asn
   ATP [cytosol] + Gly asn L [extracellular space] + H2O [cytosol] → ADP [cytosol] + Gly asn L [cytosol] + H+ [cytosol] + Phosphate [cytosol]
   Genes: k141_285_23 or (k141_1208_7 and k141_1208_8 and k141_1208_9 and k141_1208_91)

49. 5-Deoxy-D-ribose transport by diffusion
   5'-deoxyribose [cytosol] → 5'-deoxyribose [extracellular space]

50. S-methyl-5-thio-D-ribose 1-phosphate transport via diffusion
   5-Methylthio-5-deoxy-D-ribulose 1-phosphate [cytosol] → 5-Methylthio-5-deoxy-D-ribulose 1-phosphate [extracellular space]

51. D-serine transport via proton symport
   H+ [extracellular space] + D-Serine [extracellular space] → H+ [cytosol] + D-Serine [cytosol]
   Genes: k141_155_3 or k141_435_50 or k141_89_29

52. 1-deoxy-d-xyluose transport
   1-deoxy-D-xylulose [extracellular space] ⇌ 1-deoxy-D-xylulose [periplasm]
   Genes: k141_1208_108 or k141_588_5 or k141_84_18 or k141_912_27

53. Ethanolamine transport inout via proton symport
   Ethanolamine [extracellular space] + H+ [extracellular space] → Ethanolamine [cytosol] + H+ [cytosol]
   Genes: k141_1080_181

54. Ethanesulfonate transport via ABC system
   ATP [cytosol] + Ethanesulfonate [extracellular space] + H2O [cytosol] → ADP [cytosol] + Ethanesulfonate [cytosol] + H+ [cytosol] + Phosphate [cytosol]
   Genes: k141_588_10 and k141_75_4

55. Iron (II) transport via ABC system
   ATP [cytosol] + Fe2+ [extracellular space] + H2O [cytosol] → ADP [cytosol] + Fe2+ [cytosol] + H+ [cytosol] + Phosphate [cytosol]
   Genes: k141_715_66 or k141_901_63 or (k141_834_11 and k141_901_61) or (k141_834_11 and k141_834_9 and k141_901_61) or (k141_834_9 and k141_999_4 and k141_999_5 and k141_999_6)

56. Iron transport from ferric-dicitrate via ABC system
   ATP [cytosol] + Fe(III)dicitrate [extracellular space] + H2O [cytosol] → ADP [cytosol] + 2 Citrate [cytosol] + Iron (Fe3+) [cytosol] + H+ [cytosol] + Phosphate [cytosol]
   Genes: k141_834_11 and k141_901_61

57. Ferric iron uptake, plasma membrane
   Iron (Fe3+) [extracellular space] ⇌ Iron (Fe3+) [cytosol]
   Genes: (k141_588_77 and k141_588_78) or (k141_588_77 and k141_891_5)

58. Iron (III) transport via ABC system, EC 3.6.3.30
   ATP [cytosol] + Iron (Fe3+) [extracellular space] + H2O [cytosol] → ADP [cytosol] + Iron (Fe3+) [cytosol] + H+ [cytosol] + Phosphate [cytosol]
   Genes: k141_166_38 or k141_330_33 or k141_373_13 or k141_469_7 or k141_834_9 or (k141_166_37 and k141_166_38) or (k141_166_37 and k141_469_7) or (k141_166_38 and k141_373_13) or (k141_166_38 and k141_469_8) or (k141_373_13 and k141_469_7) or (k141_469_7 and k141_469_8) or (k141_166_37 and k141_166_38 and k141_469_8) or (k141_166_37 and k141_469_7 and k141_469_8) or (k141_166_38 and k141_373_13 and k141_469_8) or (k141_373_13 and k141_469_7 and k141_469_8)

59. Iron  III  dicitrate transport via ABC system
   ATP [cytosol] + 2 Citrate [extracellular space] + Iron (Fe3+) [extracellular space] + H2O [cytosol] → ADP [cytosol] + 2 Citrate [cytosol] + Iron (Fe3+) [cytosol] + H+ [cytosol] + Phosphate [cytosol]
   Genes: k141_999_3 or (k141_166_37 and k141_166_38) or (k141_373_13 and k141_469_7) or (k141_469_6 and k141_469_7) or (k141_901_62 and k141_999_4 and k141_999_6)

60. Formate transport in via proton symport
   Formate [extracellular space] + H+ [extracellular space] → Formate [cytosol] + H+ [cytosol]
   Genes: k141_903_21

61. D-fructose transport via PEP:Pyr PTS
   D-Fructose [extracellular space] + Phosphoenolpyruvate [cytosol] → D-Fructose 1-phosphate [cytosol] + Pyruvate [cytosol]
   Genes: k141_84_67 or (k141_1080_157 and k141_84_67) or (k141_1080_157 and k141_902_104) or (k141_1080_157 and k141_902_105) or (k141_1080_157 and k141_902_106) or (k141_358_26 and k141_358_27) or (k141_715_125 and k141_992_83) or (k141_902_104 and k141_992_81) or (k141_373_69 and k141_373_70 and k141_715_125) or (k141_1080_157 and k141_902_104 and k141_902_105 and k141_902_106) or (k141_330_16 and k141_902_104 and k141_902_106 and k141_992_81) or (k141_330_17 and k141_373_69 and k141_373_70 and k141_992_87)

62. D-fructose transport in via proton symport (periplasm)
   D-Fructose [periplasm] + H+ [periplasm] → D-Fructose [cytosol] + H+ [cytosol]
   Genes: k141_1208_57

63. Fumarate reversible transport via symport
   Fumarate [extracellular space] + H+ [extracellular space] → Fumarate [cytosol] + H+ [cytosol]
   Genes: k141_74_7 or k141_903_151

64. D-galactonate transport via proton symport, reversible
   D-Galactonate [extracellular space] + H+ [extracellular space] → D-Galactonate [cytosol] + H+ [cytosol]
   Genes: k141_358_39

65. Galactarate transport in via proton symport
   D Galactarate [extracellular space] + H+ [extracellular space] → D Galactarate [cytosol] + H+ [cytosol]
   Genes: k141_144_10

66. Galactitol transport via PEP:Pyr PTS
   Galactitol [extracellular space] + Phosphoenolpyruvate [cytosol] → Galactitol 1-phosphate [cytosol] + Pyruvate [cytosol]
   Genes: k141_1080_157 or (k141_1100_20 and k141_373_42) or (k141_1080_157 and k141_373_42 and k141_586_12) or (k141_373_44 and k141_586_12 and k141_586_13)

67. D-galacturonate transport via proton symport, reversible
   D-Galacturonate [extracellular space] + H+ [extracellular space] → D-Galacturonate [cytosol] + H+ [cytosol]
   Genes: k141_358_39

68. D-galactose transport via ABC system, EC 3.6.3.17
   ATP [cytosol] + D-Galactose [extracellular space] + H2O [cytosol] → ADP [cytosol] + D-Galactose [cytosol] + H+ [cytosol] + Phosphate [cytosol]
   Genes: k141_84_83 or (k141_330_30 and k141_330_31 and k141_330_32)

69. D galactose transport in via proton symport
   D-Galactose [extracellular space] + H+ [extracellular space] → D-Galactose [cytosol] + H+ [cytosol]
   Genes: k141_144_22 or k141_337_34 or k141_806_28 or k141_902_142

70. D-glucosamine transport via PEP:Pyr PTS
   D-Glucosamine [extracellular space] + Phosphoenolpyruvate [cytosol] → D-Glucosamine 6-phosphate [cytosol] + Pyruvate [cytosol]
   Genes: k141_1080_157 or k141_445_25 or (k141_1080_157 and k141_834_81)

71. Gamma butyrobetaine transport in via ABC system
   ATP [cytosol] + Gamma-butyrobetaine [extracellular space] + H2O [cytosol] → ADP [cytosol] + Gamma-butyrobetaine [cytosol] + H+ [cytosol] + Phosphate [cytosol]
   Genes: k141_84_103 and k141_84_104

72. D-gluconate transport via proton symport, reversible
   D-Gluconate [extracellular space] + H+ [extracellular space] → D-Gluconate [cytosol] + H+ [cytosol]
   Genes: k141_1212_36 or k141_586_21 or k141_715_72

73. D-glucuronate transport via proton symport, reversible
   D-Glucuronate [extracellular space] + H+ [extracellular space] → D-Glucuronate [cytosol] + H+ [cytosol]
   Genes: k141_1212_7 or k141_358_39

74. D-glucose transport via ABC system, EC 3.6.3.17
   ATP [cytosol] + D-Glucose [extracellular space] + H2O [cytosol] → ADP [cytosol] + D-Glucose [cytosol] + H+ [cytosol] + Phosphate [cytosol]
   Genes: k141_1208_73 or (k141_1208_73 and k141_1208_79) or (k141_330_30 and k141_330_31 and k141_330_32) or (k141_713_11 and k141_713_8 and k141_715_113 and k141_715_115)

75. D-glucose transport via PEP:Pyr PTS
   D-Glucose [extracellular space] + Phosphoenolpyruvate [cytosol] → D-Glucose 6-phosphate [cytosol] + Pyruvate [cytosol]
   Genes: k141_435_66 or k141_445_25 or (k141_1080_157 and k141_89_66) or (k141_1080_157 and k141_902_104) or (k141_1080_157 and k141_902_105) or (k141_1080_157 and k141_902_106) or (k141_1080_158 and k141_285_10) or (k141_1080_157 and k141_285_10 and k141_89_66)

76. L-glutamine transport via ABC system, EC 3.6.3.21
   ATP [cytosol] + L-Glutamine [extracellular space] + H2O [cytosol] → ADP [cytosol] + L-Glutamine [cytosol] + H+ [cytosol] + Phosphate [cytosol]
   Genes: k141_1037_2 or k141_1064_1 or k141_298_4 or k141_298_5 or k141_903_111 or (k141_1037_2 and k141_903_109) or (k141_1080_73 and k141_834_65) or (k141_903_110 and k141_903_111) or (k141_298_5 and k141_298_7 and k141_903_111) or (k141_298_5 and k141_903_109 and k141_903_110 and k141_992_215)

77. Glucan transport via ATP transporter
   ATP [cytosol] + Beta-1,3/1,4-glucan (Barley, n=6, Glc beta1->3,4 Glc) [extracellular space] + H2O [cytosol] → ADP [cytosol] + Beta-1,3/1,4-glucan (Barley, n=6, Glc beta1->3,4 Glc) [cytosol] + H+ [cytosol] + Phosphate [cytosol]
   Genes: k141_84_55

78. Glucan transport via ATP transporter
   ATP [cytosol] + Beta-1,3/1,4-glucan (Barley, n=4, Glc beta1->3,4 Glc) [extracellular space] + H2O [cytosol] → ADP [cytosol] + Beta-1,3/1,4-glucan (Barley, n=4, Glc beta1->3,4 Glc) [cytosol] + H+ [cytosol] + Phosphate [cytosol]
   Genes: k141_84_55

79. L-glutamate transport via ABC system, EC 3.6.3.21
   ATP [cytosol] + L-Glutamate [extracellular space] + H2O [cytosol] → ADP [cytosol] + L-Glutamate [cytosol] + H+ [cytosol] + Phosphate [cytosol]
   Genes: k141_1064_1 or k141_298_4 or k141_298_5 or k141_903_111 or (k141_298_4 and k141_298_5) or (k141_903_110 and k141_903_111) or (k141_834_65 and k141_834_66 and k141_834_67 and k141_834_68)

80. L glutamate transport via proton symport  reversible
   L-Glutamate [extracellular space] + H+ [extracellular space] → L-Glutamate [cytosol] + H+ [cytosol]
   Genes: k141_330_88 or k141_405_33 or k141_84_77 or k141_902_142

81. Na+/glutamate symport
   L-Glutamate [extracellular space] + Sodium [extracellular space] → L-Glutamate [cytosol] + Sodium [cytosol]
   Genes: k141_330_88 or k141_405_33 or k141_902_186

82. Glycerol 3 phosphate transport in via proton symport
   Glycerol 3-phosphate [extracellular space] + H+ [extracellular space] → Glycerol 3-phosphate [cytosol] + H+ [cytosol]
   Genes: k141_1080_6

83. Glycine betaine transport via ABC system
   ATP [cytosol] + Glycine betaine [extracellular space] + H2O [cytosol] → ADP [cytosol] + Glycine betaine [cytosol] + H+ [cytosol] + Phosphate [cytosol]
   Genes: k141_84_103 or (k141_1212_105 and k141_1212_106) or (k141_84_101 and k141_84_103) or (k141_84_103 and k141_84_104) or (k141_1212_106 and k141_84_101 and k141_84_103)

84. Glycine betaine transport via proton symport, reversible
   Glycine betaine [extracellular space] + H+ [extracellular space] → Glycine betaine [cytosol] + H+ [cytosol]
   Genes: k141_1027_6

85. Sn-Glycerol 3-phosphate transport via ABC system, EC 3.6.3.20
   ATP [cytosol] + Glycerol 3-phosphate [extracellular space] + H2O [cytosol] → ADP [cytosol] + Glycerol 3-phosphate [cytosol] + H+ [cytosol] + Phosphate [cytosol]
   Genes: (k141_713_9 and k141_715_114) or (k141_713_11 and k141_715_115 and k141_715_116)

86. Glycerol-3-phosphate : phosphate antiporter
   Glycerol 3-phosphate [extracellular space] + Phosphate [cytosol] → Glycerol 3-phosphate [cytosol] + Phosphate [extracellular space]
   Genes: k141_1080_6 or k141_342_15 or k141_777_2

87. Gly-Cys ABC transporters
   ATP [cytosol] + Gly-Cys [extracellular space] + H2O [cytosol] → ADP [cytosol] + Gly-Cys [cytosol] + Phosphate [cytosol]
   Genes: k141_285_23

88. Dipeptide transport via ABC system gly-gln
   ATP [cytosol] + Gly-Gln [extracellular space] + H2O [cytosol] → ADP [cytosol] + Gly-Gln [cytosol] + H+ [cytosol] + Phosphate [cytosol]
   Genes: k141_285_23

89. Tripeptide transport
   ATP [cytosol] + Glycine-glycine-glutamine tripeptide [extracellular space] + H2O [cytosol] → ADP [cytosol] + Glycine-glycine-glutamine tripeptide [cytosol] + H+ [cytosol] + Phosphate [cytosol]
   Genes: k141_285_23

90. Gly-Leu ABC transporters
   ATP [cytosol] + Gly-Leu [extracellular space] + H2O [cytosol] → ADP [cytosol] + Gly-Leu [cytosol] + Phosphate [cytosol]
   Genes: k141_285_23

91. Dipeptide transport via ABC system gly-met
   ATP [cytosol] + Gly-Met [extracellular space] + H2O [cytosol] → ADP [cytosol] + Gly-Met [cytosol] + H+ [cytosol] + Phosphate [cytosol]
   Genes: k141_285_23

92. Gly-Phe ABC transporters
   ATP [cytosol] + Gly-Phe [extracellular space] + H2O [cytosol] → ADP [cytosol] + Gly-Phe [cytosol] + Phosphate [cytosol]
   Genes: k141_285_23

93. Gly-Try ABC transporters
   ATP [cytosol] + Gly-Tyr [extracellular space] + H2O [cytosol] → ADP [cytosol] + Gly-Tyr [cytosol] + Phosphate [cytosol]
   Genes: k141_285_23

94. Glycine transport via ABC system
   ATP [cytosol] + Glycine [periplasm] + H2O [cytosol] → ADP [cytosol] + Glycine [cytosol] + H+ [cytosol] + Phosphate [cytosol]
   Genes: (k141_715_117 and k141_715_118 and k141_715_119) or (k141_992_212 and k141_992_213 and k141_992_214 and k141_992_215)

95. Glutathione transport
   ATP [cytosol] + Reduced glutathione [extracellular space] + H2O [cytosol] → ADP [cytosol] + Reduced glutathione [cytosol] + H+ [cytosol] + Phosphate [cytosol]
   Genes: (k141_1080_71 and k141_298_5) or (k141_1208_8 and k141_903_92) or (k141_298_4 and k141_298_5) or (k141_1208_60 and k141_1208_61 and k141_1208_62 and k141_903_92) or (k141_1208_60 and k141_1208_62 and k141_84_55 and k141_903_92) or (k141_1208_61 and k141_1208_62 and k141_373_49 and k141_903_92) or (k141_1208_61 and k141_1208_62 and k141_903_89 and k141_903_92) or (k141_1208_62 and k141_373_49 and k141_84_55 and k141_903_92) or (k141_1208_62 and k141_84_55 and k141_903_89 and k141_903_92)

96. H2s transport (diffusion)
   Hydrogen sulfide [cytosol] ⇌ Hydrogen sulfide [extracellular space]
   Genes: none (spontaneous)

97. Hexadecanoate transport via proton symport
   H+ [periplasm] + Hexadecanoate (n-C16:0) [periplasm] → H+ [cytosol] + Hexadecanoate (n-C16:0) [cytosol]
   Genes: k141_1080_108

98. Heme transport via ABC system, EC 3.6.3.41
   ATP [cytosol] + H2O [cytosol] + Protoheme [extracellular space] → ADP [cytosol] + H+ [cytosol] + Protoheme [cytosol] + Phosphate [cytosol]
   Genes: k141_84_33 or k141_999_6 or (k141_999_5 and k141_999_6)

99. Hexanesulfonate transport via ABC system
   ATP [cytosol] + H2O [cytosol] + Hexanesulfonate [extracellular space] → ADP [cytosol] + H+ [cytosol] + Hexanesulfonate [cytosol] + Phosphate [cytosol]
   Genes: k141_588_10 and k141_75_4

100. Mercury transport
   Mercury charged 2 [extracellular space] ⇌ Mercury charged 2 [cytosol]

101. L-histidine transport via ABC system, EC 3.6.3.21
   ATP [cytosol] + H2O [cytosol] + L-Histidine [extracellular space] → ADP [cytosol] + H+ [cytosol] + L-Histidine [cytosol] + Phosphate [cytosol]
   Genes: k141_1064_1 or k141_1080_71 or k141_1080_72 or k141_1080_73 or k141_1080_75 or k141_298_4 or k141_298_5 or k141_903_111

102. L histidine reversible transport via proton symport
   H+ [extracellular space] + L-Histidine [extracellular space] → H+ [cytosol] + L-Histidine [cytosol]
   Genes: k141_84_77

103. Hydroxymethl pyrimidine phosphate ABC transport
   4-Amino-5-hydroxymethyl-2-methylpyrimidine [extracellular space] + ATP [cytosol] + H2O [cytosol] → 4-Amino-5-hydroxymethyl-2-methylpyrimidine [cytosol] + ADP [cytosol] + H+ [cytosol] + Phosphate [cytosol]
   Genes: k141_903_100

104. Ydroxyphenylacetate transport in via proton symporter
   4-Hydroxyphenylacetate [extracellular space] + H+ [extracellular space] → 4-Hydroxyphenylacetate [cytosol] + H+ [cytosol]
   Genes: k141_144_10

105. Hydroquinone transport inout via proton symport
   H+ [extracellular space] + Hydroquinone [extracellular space] ⇌ H+ [cytosol] + Hydroquinone [cytosol]

106. Indoleacetaldehyde transport  extracellular
   Indole 3 acetaldehyde [cytosol] ⇌ Indole 3 acetaldehyde [extracellular space]

107. L-isoleucine transport via ABC system
   ATP [cytosol] + H2O [cytosol] + L-Isoleucine [extracellular space] → ADP [cytosol] + H+ [cytosol] + L-Isoleucine [cytosol] + Phosphate [cytosol]
   Genes: k141_1064_1 or k141_298_4 or k141_298_5 or k141_903_111 or (k141_715_117 and k141_715_118 and k141_715_119 and k141_715_120)

108. L isoleucine reversible transport via proton symport
   H+ [extracellular space] + L-Isoleucine [extracellular space] → H+ [cytosol] + L-Isoleucine [cytosol]
   Genes: k141_75_34

109. Inositol transport in via ABC transport
   ATP [cytosol] + H2O [cytosol] + Myo-Inositol [extracellular space] → ADP [cytosol] + H+ [cytosol] + Myo-Inositol [cytosol] + Phosphate [cytosol]
   Genes: k141_1208_79

110. Inositol transport in via proton symport
   H+ [extracellular space] + Myo-Inositol [extracellular space] → H+ [cytosol] + Myo-Inositol [cytosol]
   Genes: k141_337_34 or k141_595_97 or k141_806_28

111. Inosine transport in via proton symport
   H+ [extracellular space] + Inosine [extracellular space] → H+ [cytosol] + Inosine [cytosol]
   Genes: k141_1080_140

112. Isethionate transport via ABC system
   ATP [cytosol] + H2O [cytosol] + Isethionate [extracellular space] → ADP [cytosol] + H+ [cytosol] + Isethionate [cytosol] + Phosphate [cytosol]
   Genes: k141_588_10 and k141_75_4

113. Lactose transport via ABC system (import)
   ATP [cytosol] + H2O [cytosol] + Lactose [extracellular space] → ADP [cytosol] + H+ [cytosol] + Lactose [cytosol] + Phosphate [cytosol]
   Genes: k141_1208_61 or k141_1208_73 or (k141_715_114 and k141_715_115)

114. Cysteate transport via ABC system
   L-Cysteate [extracellular space] + ATP [cytosol] + H2O [cytosol] → L-Cysteate [cytosol] + ADP [cytosol] + H+ [cytosol] + Phosphate [cytosol]
   Genes: k141_588_10 and k141_75_4

115. L-leucine transport via ABC system
   ATP [cytosol] + H2O [cytosol] + L-Leucine [extracellular space] → ADP [cytosol] + H+ [cytosol] + L-Leucine [cytosol] + Phosphate [cytosol]
   Genes: k141_1064_1 or k141_298_4 or k141_298_5 or k141_903_111 or (k141_715_117 and k141_715_118 and k141_715_119 and k141_715_120)